A KEGG organism pathway
Organism: Kitasatospora sp. NA04385 (Prokaryotes > Bacteria > Actinomycetota > Kitasatospora)
Projected from a reference pathway through KEGG orthologs, so not all of it need apply to this organism.
Only part of this genome's gene assignments is listed here.

Reactions:
* Cholesterol => Cholest-4-en-3-one. Cholesterol + Oxygen <=> Cholest-4-en-3-one + Hydrogen peroxide (R01459, EC 1.1.3.6). Catalysed by cholesterol oxidase: HUT16_13465.
* (2E)-3-[(3aS,4S,5R,7aS)-5-Hydroxy-7a-methyl-1-oxooctahydro-1H-inden-4-yl]prop-2-enoyl-CoA => 3-[(3aS,4S,5R,7aS)-5-Hydroxy-7a-methyl-1-oxooctahydro-1H-inden-4-yl]-3-hydroxypropanoyl-CoA. (2E)-3-[(3aS,4S,5R,7aS)-5-Hydroxy-7a-methyl-1-oxooctahydro-1H-inden-4-yl]prop-2-enoyl-CoA + H2O <=> 3-[(3aS,4S,5R,7aS)-5-Hydroxy-7a-methyl-1-oxooctahydro-1H-inden-4-yl]-3-hydroxypropanoyl-CoA (R13477, EC 4.2.1.-). Catalysed by enoyl-CoA hydratase: HUT16_30385.
* (25R)-3-Oxocholest-4-en-26-oyl-CoA <=> (25S)-3-Oxocholest-4-en-26-oyl-CoA (R13462, EC 5.1.99.4). Catalysed by alpha-methylacyl-CoA racemase: HUT16_07960.

The pathway described above: Steroid degradation - Kitasatospora sp. NA04385
KEGG pathway kis00984
Class: Metabolism > Xenobiotics biodegradation and metabolism
